AGORA 1.03 Gemella morbillorum M424: Pentose and glucuronate interconversions
Organism: Gemella morbillorum M424
5 reactions and 4 genes.

- L-arabinose <=> L-Ribulose in the cytosol. L-arabinose isomerase (EC 5.3.1.4, 5.3.1.5), encoded by g.2334.peg.752.
- ATP + D-ribulose 5-phosphate(2-) <=> ADP + H+ + D-Ribulose 1,5-bisphosphate in the cytosol. ATP:D-ribulose-5-phosphate 1-phosphotransferase, encoded by g.2334.peg.1218.
- L-Ribulose 5-phosphate <=> L-Xylulose 5-phosphate in the cytosol. L-ribulose-5-phosphate 3-epimerase, encoded by 562982.3.peg.83.
- L-Ribulose 5-phosphate <=> D-xylulose 5-phosphate(2-) in the cytosol. L-ribulose-phosphate 4-epimerase (EC 5.1.3.4), no gene assigned.
- aldehydo-D-xylose <=> D-xylulose in the cytosol. xylose isomerase (EC 5.3.1.5), encoded by g.2334.peg.1351.